The Consensus Genome-Scale Metabolic Model of Yeast (hongzhonglu/digital_cell_course): Fatty acid ester pathway
Organism: Saccharomyces cerevisiae S288C
15 reactions and 19 genes.

reaction | equation | compartment | EC | gene rule | PMID
pyruvate decarboxylase (aldedyde-forming) | 2-oxobutanoate + H+ → carbon dioxide + propanal | cytoplasm | 4.1.1.1 | PDC6 or PDC1 or PDC5 | -
aldehyde dehydrogenase (1-propanol, NAD) | H+ + NADH + propanal → NAD + propanol | cytoplasm | 1.1.1.-, 1.1.1.1, 1.1.1.284 | ADH5 or SFA1 or ADH1 | -
aldehyde dehydrogenase (1-propanol, NADP) | H+ + NADPH + propanal → NADP(+) + propanol | cytoplasm | 1.1.1.-, 1.1.1.2 | ADH7 or YPR1 or ADH6 | -
aldehyde dehydrogenase | H2O + NAD + propanal ⇌ H+ + NADH + propionate | cytoplasm | 1.2.1.5 | ALD2 or ALD3 or ALD4 | -
aldehyde dehydrogenase (1-propanol, NAD) | H+ + NADH + propanal → NAD + propanol | mitochondrion | 1.1.1.1 | ADH4 or ADH3 | -
aldehyde dehydrogenase (methionol, NAD) | H+ + NADH + methional → NAD + methionol | cytoplasm | 1.1.1.-, 1.1.1.1, 1.1.1.284 | ADH5 or SFA1 or ADH1 | -
aldehyde dehydrogenase (methionol, NAD) | H+ + NADH + methional → NAD + methionol | mitochondrion | 1.1.1.1 | ADH4 or ADH3 | -
aldehyde dehydrogenase (methionol, NADP) | H+ + NADPH + methional → NADP(+) + methionol | cytoplasm | 1.1.1.-, 1.1.1.2 | ADH7 or YPR1 or ADH6 | -
pyruvate decarboxylase (hydroxy-phenyl) | 3-(4-hydroxyphenyl)pyruvate + H+ → carbon dioxide + (4-hydroxyphenyl)acetaldehyde | cytoplasm | 4.1.1.1 | PDC6 or PDC1 or PDC5 | -
aldehyde dehydrogenase (tyrosol, NAD) | H+ + NADH + (4-hydroxyphenyl)acetaldehyde → NAD + tyrosol | cytoplasm | 1.1.1.-, 1.1.1.1, 1.1.1.284 | ADH5 or SFA1 or ADH1 | -
aldehyde dehydrogenase (tyrosol, NADP) | H+ + NADPH + (4-hydroxyphenyl)acetaldehyde → NADP(+) + tyrosol | cytoplasm | 1.1.1.-, 1.1.1.2 | ADH7 or YPR1 or ADH6 | -
aldehyde dehydrogenase (tyrosol, NAD) | H+ + NADH + (4-hydroxyphenyl)acetaldehyde → NAD + tyrosol | mitochondrion | 1.1.1.1 | ADH4 or ADH3 | -
short-chain-fatty-acid-CoA ligase (propionate) | ATP + coenzyme A + propionate ⇌ AMP + diphosphate + propionyl-CoA | peroxisome | 6.2.1.3 | FAA1 or FAA2 or FAA3 or FAA4 | -
isobutyraldehyde dehydrogenase, c | H2O + isobutyraldehyde + NAD ⇌ 2 H+ + NADH + isobutyrate | cytoplasm | 1.2.1.3 | ALD4 or ALD6 | -
2-methylbutanal dehydrogenase, c | 2-methylbutanal + H2O + NAD ⇌ 2 H+ + NADH + 2-methylbutyrate | cytoplasm | 1.2.1.3 | ALD4 or ALD6 | -

Genes: PDC6, PDC1, PDC5, ADH5, SFA1, ADH1, ADH4, ADH3, ADH7, YPR1, ADH6, ALD2, ALD3, ALD4, FAA1, FAA2, FAA3, FAA4, ALD6